Carbon fixation in photosynthetic organisms in Mycoplasma arthritidis (strain 158L3-1)
Subsystem of Path2Models BMID000000140943, a genome-scale metabolic model of Mycoplasma arthritidis (strain 158L3-1). It holds 9 reactions and 14 genes.
The model assigns no subsystems; reactions are grouped by the KEGG pathway of their KEGG reaction, so a group may be only a fragment of its pathway. Arrows are two-way because the pipeline did not curate directions.

1. D-glyceraldehyde-3-phosphate:NAD+ oxidoreductase (phosphorylating) (MNXR2549_i), EC 1.2.1.12, 1.2.1.13, 1.2.1.59
   H(+) + NADH(2-) + 3-phosphonato-D-glyceroyl phosphate(4-) <=> D-glyceraldehyde 3-phosphate + NAD(+) + phosphate  (intracellular)
   Genes: MARTH_orf751

2. D-glyceraldehyde-3-phosphate aldose-ketose-isomerase (MNXR5115_i), EC 5.3.1.1
   glycerone phosphate <=> D-glyceraldehyde 3-phosphate  (intracellular)
   Genes: MARTH_orf397 or MetaCyc_GHIZ_318_MONOMER

3. Sedoheptulose-7-phosphate:D-glyceraldehyde-3-phosphate glycolaldehyde transferase (MNXR56324_i), EC 2.2.1.1
   sedoheptulose 7-phosphate(2-) + D-glyceraldehyde 3-phosphate <=> D-xylulose 5-phosphate(2-) + D-ribose 5-phosphate  (intracellular)
   Genes: MARTH_orf277 or MetaCyc_GHIZ_229_MONOMER

4. D-ribose-5-phosphate aldose-ketose-isomerase (MNXR55894_i), EC 5.3.1.20, 5.3.1.6
   D-ribulose 5-phosphate(2-) <=> D-ribose 5-phosphate  (intracellular)
   Genes: MARTH_orf654 or MetaCyc_GHIZ_487_MONOMER

5. D-Ribulose-5-phosphate 3-epimerase (MNXR4653_i), EC 5.1.3.1
   D-xylulose 5-phosphate(2-) <=> D-ribulose 5-phosphate(2-)  (intracellular)
   Genes: MARTH_orf719 or MetaCyc_GHIZ_546_MONOMER

6. D-Fructose 6-phosphate:D-glyceraldehyde-3-phosphate glycolaldehyde transferase (MNXR35646_i), EC 2.2.1.1
   D-xylulose 5-phosphate(2-) + D-erythrose 4-phosphate(2-) <=> D-glyceraldehyde 3-phosphate + beta-D-fructofuranose 6-phosphate(2-)  (intracellular)
   Genes: MARTH_orf277 or MetaCyc_GHIZ_229_MONOMER

7. D-Xylulose 5-phosphate D-glyceraldehyde-3-phosphate-lyase (adding phosphate; acetyl-phosphate-forming) (MNXR5894_i), EC 4.1.2.22, 4.1.2.9
   H2O + acetyl phosphate(2-) + D-glyceraldehyde 3-phosphate <=> D-xylulose 5-phosphate(2-) + phosphate  (intracellular)
   Genes: MARTH_orf448 or MetaCyc_GHIZ_358_MONOMER

8. D-glyceraldehyde-3-phosphate:NADP+ oxidoreductase (phosphorylating) (MNXR2550_i), EC 1.2.1.13, 1.2.1.59
   H(+) + 3-phosphonato-D-glyceroyl phosphate(4-) + NADPH <=> NADP(+) + D-glyceraldehyde 3-phosphate + phosphate  (intracellular)
   Genes: MARTH_orf751 or MetaCyc_GHIZ_569_MONOMER

9. ATP:3-phospho-D-glycerate 1-phosphotransferase (MNXR4189_i), EC 2.7.2.3
   3-phosphonato-D-glyceroyl phosphate(4-) + ADP <=> 3-phospho-D-glycerate + ATP  (intracellular)
   Genes: MARTH_orf530 or MetaCyc_GHIZ_405_MONOMER